AGORA2 Lactobacillus reuteri CF48 3A: Purine catabolism
Organism: Lactobacillus reuteri CF48 3A
9 reactions and 9 genes.
Reactions are grouped by the subsystem they have in other AGORA2 strains.

reaction | equation | compartment | EC | gene rule | PMID
5aizc decarboxylase | 5-amino-1-(5-phospho-D-ribosyl)imidazole-4-carboxylate + H+ → 5-amino-1-(5-phospho-D-ribosyl)imidazole + CO2 | cytoplasm | 4.1.1.21 | (525341.3.peg.1727 and 525341.3.peg.1728) or 525341.3.peg.1948 | -
adenosine hydrolase | Adenosine + H2O → Adenine + D-ribose | cytoplasm | 3.2.2.8 | 525341.3.peg.124 or 525341.3.peg.1594 or 525341.3.peg.302 | -
Purine-Nucleoside Phosphorylase (Deoxyadenosine) | 2-deoxyadenosine + phosphate ⇌ 2-Deoxy-D-ribose 1-phosphate + Adenine | cytoplasm | 2.4.2.1 | 525341.3.peg.314 | -
Purine-Nucleoside Phosphorylase (Deoxyguanosine) | Deoxyguanosine + phosphate ⇌ 2-Deoxy-D-ribose 1-phosphate + Guanine | cytoplasm | 2.4.2.1, 2.4.2.4 | 525341.3.peg.314 | -
Purine-Nucleoside Phosphorylase (Deoxyinosine) | Deoxyinosine + phosphate ⇌ 2-Deoxy-D-ribose 1-phosphate + Hypoxanthine | cytoplasm | 2.4.2.1, 2.4.2.4 | 525341.3.peg.314 | -
Purine-Nucleoside Phosphorylase (Inosine) | Inosine + phosphate ⇌ Hypoxanthine + alpha-D-Ribose 1-phosphate | cytoplasm | 2.4.2.1, 2.4.2.15 | 525341.3.peg.314 | -
Purine-Nucleoside Phosphorylase (Guanosine) | Guanosine + phosphate ⇌ Guanine + alpha-D-Ribose 1-phosphate | cytoplasm | 2.4.2.1, 2.4.2.15 | 525341.3.peg.314 | -
5-Nucleotidase (IMP) | H2O + IMP → Inosine + phosphate | cytoplasm | 3.1.3.5, 3.1.3.99 | 525341.3.peg.1761 | -
xanthine phosphoribosyltransferase | 5-Phospho-alpha-D-ribose 1-diphosphate + Xanthine → Diphosphate + Xanthosine 5-phosphate | cytoplasm | 2.4.2.22, 2.4.2.8 | 525341.3.1949.peg | -